Histidine metabolism in Saccharomyces cerevisiae S288C
Subsystem of The Consensus Genome-Scale Metabolic Model of Yeast (hongzhonglu/digital_cell_course), a genome-scale metabolic model of Saccharomyces cerevisiae S288C. It holds 12 reactions and 9 genes.

- ATP + PRPP -> 5-phosphoribosyl-ATP + diphosphate in the cytoplasm. ATP phosphoribosyltransferase (EC 2.4.2.17), encoded by HIS1 [YER055C].
- 5-phosphoribosyl-ATP + H2O -> 1-(5-phosphoribosyl)-5'-AMP + diphosphate + H+ in the cytoplasm. phosphoribosyl-ATP pyrophosphatase (EC 1.1.1.23, 3.5.4.19, 3.6.1.31), encoded by HIS4 [YCL030C].
- 1-(5-phosphoribosyl)-5'-AMP + H2O -> 1-(5-phospho-D-ribosyl)-5-[(5-phospho-D-ribosylamino)methylideneamino]imidazole-4-carboxamide in the cytoplasm. phosphoribosyl-AMP cyclohydrolase (EC 1.1.1.23, 3.5.4.19, 3.6.1.31), encoded by HIS4 [YCL030C]. PMID 7049842.
- 1-(5-phospho-D-ribosyl)-5-[(5-phospho-D-ribosylamino)methylideneamino]imidazole-4-carboxamide -> 5-[(5-phospho-1-deoxy-D-ribulos-1-ylamino)methylideneamino]-1-(5-phospho-D-ribosyl)imidazole-4-carboxamide in the cytoplasm. 1-(5-phosphoribosyl)-5-[(5-phosphoribosylamino)methylideneamino)imidazole-4-carboxamide isomerase (EC 5.3.1.16), encoded by HIS6 [YIL020C].
- 5-[(5-phospho-1-deoxy-D-ribulos-1-ylamino)methylideneamino]-1-(5-phospho-D-ribosyl)imidazole-4-carboxamide + L-glutamine -> AICAR + D-erythro-1-(imidazol-4-yl)glycerol 3-phosphate + H+ + L-glutamate in the cytoplasm. Imidazole-glycerol-3-phosphate synthase (EC 2.4.2.-, 4.1.3.-), encoded by HIS7 [YBR248C].
- D-erythro-1-(imidazol-4-yl)glycerol 3-phosphate -> 3-(imidazol-4-yl)-2-oxopropyl dihydrogen phosphate + H2O in the cytoplasm. imidazoleglycerol-phosphate dehydratase (EC 4.2.1.19), encoded by HIS3 [YOR202W].
- 3-(imidazol-4-yl)-2-oxopropyl dihydrogen phosphate + L-glutamate -> 2-oxoglutarate + L-histidinol phosphate in the cytoplasm. histidinol-phosphate transaminase (EC 2.6.1.9), encoded by HIS5 [YIL116W].
- H2O + L-histidinol phosphate -> L-histidinol + phosphate in the cytoplasm. histidinol-phosphatase (EC 3.1.3.15), encoded by HIS2 [YFR025C].
- H2O + L-histidinol + 2 NAD -> 3 H+ + L-histidine + 2 NADH in the cytoplasm. histidinol dehydrogenase (EC 1.1.1.23, 3.5.4.19, 3.6.1.31), encoded by HIS4 [YCL030C].
- H2O + raffinose -> D-fructose + melibiose in the extracellular. raffinose invertase, no gene assigned. PMID 4967422. model.S(612,2007) curated (PR #222)
- H2O + NAD + Imidazole-4-acetaldehyde <-> 2 H+ + NADH + Imidazole-4-acetate in the cytoplasm. Imidazole acetaldehyde:NAD+ oxidoreductase (EC 1.2.1.3), encoded by HFD1 [YMR110C]. added after new annotation (PR #142) | model.S(601,3660) curated (PR #222)
- S-adenosyl-L-methionine + carnosine <-> H+ + S-adenosyl-L-homocysteine + anserine in the cytoplasm. S-adenosyl-L-methionine:carnosine N-methyltransferase (EC 2.1.1.22), encoded by YNL092W. added after new annotation (PR #142)